A KEGG organism pathway
Organism: Leucobacter aridicollis (Prokaryotes > Bacteria > Actinomycetota > Leucobacter)
Projected from a reference pathway through KEGG orthologs, so not all of it need apply to this organism.

[Reaction sequence 1]
1) UMP <=> UDP. ATP + UMP <=> ADP + UDP (R00158, EC 2.7.4.22). Catalysed by uridylate kinase: pyrH (KI794_09765).
2) UDP <=> UTP. ATP + UDP <=> ADP + UTP (R00156, EC 2.7.4.6). Catalysed by nucleoside-diphosphate kinase: ndk (KI794_07820).
3) UTP => CTP. ATP + UTP + Ammonia <=> ADP + Orthophosphate + CTP (R00571, EC 6.3.4.2). Catalysed by CTP synthase: KI794_02925. Alternatively: ATP + UTP + L-Glutamine + H2O <=> ADP + Orthophosphate + CTP + L-Glutamate (R00573, EC 6.3.4.2). Catalysed by CTP synthase: KI794_02925.
4) CTP <=> CDP. ATP + CDP <=> ADP + CTP (R00570, EC 2.7.4.6). Catalysed by nucleoside-diphosphate kinase: ndk.

[Reaction sequence 2]
1) L-Aspartate => Iminoaspartate. L-Aspartate + Oxygen <=> Iminoaspartate + Hydrogen peroxide (R00481, EC 1.4.3.16). Catalysed by L-aspartate oxidase: KI794_07235.
2) Iminoaspartate => Quinolinate. Quinolinate + 2 H2O + Orthophosphate <=> Iminoaspartate + Glycerone phosphate (R04292, EC 2.5.1.72). Catalysed by quinolinate synthase: nadA (KI794_07230).
3) Quinolinate => Nicotinate D-ribonucleotide. Nicotinate D-ribonucleotide + Diphosphate + CO2 <=> Quinolinate + 5-Phospho-alpha-D-ribose 1-diphosphate (R03348, EC 2.4.2.19). Catalysed by nicotinate-nucleotide pyrophosphorylase (carboxylating): nadC (KI794_07240).
4) Nicotinate D-ribonucleotide => Deamino-NAD+. ATP + Nicotinate D-ribonucleotide <=> Diphosphate + Deamino-NAD+ (R03005, EC 2.7.7.18). Catalysed by nicotinate-nucleotide adenylyltransferase: nadD (KI794_07175).
5) Deamino-NAD+ => NAD+. ATP + Deamino-NAD+ + Ammonia <=> AMP + Diphosphate + NAD+ (R00189, EC 6.3.1.5). Catalysed by NAD+ synthase: nadE (KI794_06895).

[Reaction sequence 3]
1) Pantothenate => D-4'-Phosphopantothenate. ATP + Pantothenate <=> ADP + D-4'-Phosphopantothenate (R03018, EC 2.7.1.33). Catalysed by type I pantothenate kinase: coaA (KI794_05175).
2) D-4'-Phosphopantothenate => (R)-4'-Phosphopantothenoyl-L-cysteine. CTP + D-4'-Phosphopantothenate + L-Cysteine <=> CMP + Diphosphate + (R)-4'-Phosphopantothenoyl-L-cysteine (R04231, EC 6.3.2.5). Catalysed by phosphopantothenoylcysteine decarboxylase / phosphopantothenate---cysteine ligase: KI794_10440.
3) (R)-4'-Phosphopantothenoyl-L-cysteine => Pantetheine 4'-phosphate. (R)-4'-Phosphopantothenoyl-L-cysteine <=> Pantetheine 4'-phosphate + CO2 (R03269, EC 4.1.1.36). Catalysed by phosphopantothenoylcysteine decarboxylase / phosphopantothenate---cysteine ligase: KI794_10440.
4) Pantetheine 4'-phosphate => Dephospho-CoA. ATP + Pantetheine 4'-phosphate <=> Diphosphate + Dephospho-CoA (R03035, EC 2.7.7.3). Catalysed by pantetheine-phosphate adenylyltransferase: coaD (KI794_09055).
5) Dephospho-CoA => CoA. ATP + Dephospho-CoA <=> ADP + CoA (R00130, EC 2.7.1.24). Catalysed by dephospho-CoA kinase: coaE (KI794_07130).

[Reaction sequence 4]
1) IMP => N6-(1,2-Dicarboxyethyl)-AMP. GTP + IMP + L-Aspartate <=> GDP + Orthophosphate + N6-(1,2-Dicarboxyethyl)-AMP (R01135, EC 6.3.4.4). Catalysed by adenylosuccinate synthase: KI794_15525.
2) N6-(1,2-Dicarboxyethyl)-AMP => AMP. N6-(1,2-Dicarboxyethyl)-AMP <=> Fumarate + AMP (R01083, EC 4.3.2.2). Catalysed by adenylosuccinate lyase: purB (KI794_16090).
3) AMP => ADP. ATP + AMP <=> 2 ADP (R00127, EC 2.7.4.3). Catalysed by adenylate kinase: KI794_05075.
4) ADP => ATP. ATP + NDP <=> ADP + Nucleoside triphosphate (R00331, EC 2.7.4.6). Catalysed by nucleoside-diphosphate kinase: ndk.

[Reaction sequence 5 (genes listed for only part of it)]
1) L-Glutamate => L-Glutamyl-tRNA(Glu). tRNA(Glu) + L-Glutamate + ATP <=> L-Glutamyl-tRNA(Glu) + Diphosphate + AMP (R05578, EC 6.1.1.17). Catalysed by glutamyl-tRNA synthetase: KI794_06655, gluQRS (KI794_07360).
2) L-Glutamyl-tRNA(Glu) => (S)-4-Amino-5-oxopentanoate. Reaction R04109. No gene is listed for this step.
3) (S)-4-Amino-5-oxopentanoate => 5-Aminolevulinate. 5-Aminolevulinate <=> (S)-4-Amino-5-oxopentanoate (R02272, EC 5.4.3.8). Catalysed by glutamate-1-semialdehyde 2,1-aminomutase: KI794_02260, KI794_11795.
4) 5-Aminolevulinate => Porphobilinogen. 2 5-Aminolevulinate <=> Porphobilinogen + 2 H2O (R00036, EC 4.2.1.24). Catalysed by porphobilinogen synthase: hemB (KI794_02255).
5) Porphobilinogen => Hydroxymethylbilane. 4 Porphobilinogen + H2O <=> Hydroxymethylbilane + 4 Ammonia (R00084, EC 2.5.1.61). Catalysed by hydroxymethylbilane synthase: hemC (KI794_02245).
6) Hydroxymethylbilane => Uroporphyrinogen III. Hydroxymethylbilane <=> Uroporphyrinogen III + H2O (R03165, EC 4.2.1.75). Catalysed by uroporphyrinogen-III synthase: KI794_14205.
7) Uroporphyrinogen III => Coproporphyrinogen III. Uroporphyrinogen III <=> Coproporphyrinogen III + 4 CO2 (R03197, EC 4.1.1.37). Catalysed by uroporphyrinogen decarboxylase: hemE (KI794_02235).
8) Coproporphyrinogen III => Protoporphyrinogen IX. Reaction R03220 or R06895. No gene is listed for this step.
9) Protoporphyrinogen IX => Protoporphyrin. Reaction R03222 or R09489 or R12605. No gene is listed for this step.
10) Protoporphyrin => Heme. Protoporphyrin + Fe2+ <=> Heme + 2 H+ (R00310, EC 4.98.1.1). Catalysed by protoporphyrin/coproporphyrin ferrochelatase: KI794_11725.

[Reaction sequence 6 (genes listed for only part of it)]
1) L-Glutamyl-tRNA(Glu) => (S)-4-Amino-5-oxopentanoate. Reaction R04109. No gene is listed for this step.
2) (S)-4-Amino-5-oxopentanoate => 5-Aminolevulinate. Reaction R02272 (KI794_02260, KI794_11795), as in step 3 of reaction sequence 5.
3) 5-Aminolevulinate => Porphobilinogen. Reaction R00036 (hemB), as in step 4 of reaction sequence 5.
4) Porphobilinogen => Hydroxymethylbilane. Reaction R00084 (hemC), as in step 5 of reaction sequence 5.
5) Hydroxymethylbilane => Uroporphyrinogen III. Reaction R03165 (KI794_14205), as in step 6 of reaction sequence 5.
6) Uroporphyrinogen III => Coproporphyrinogen III. Reaction R03197 (hemE), as in step 7 of reaction sequence 5.
7) Coproporphyrinogen III => Coproporphyrin III. Reaction R04178. No gene is listed for this step.
8) Coproporphyrin III => Fe-coproporphyrin III. Fe-coproporphyrin III + 2 H+ <=> Coproporphyrin III + Fe2+ (R11329, EC 4.99.1.9). Catalysed by protoporphyrin/coproporphyrin ferrochelatase: KI794_11725.
9) Fe-coproporphyrin III => Heme. Fe-coproporphyrin III + 2 Hydrogen peroxide <=> Heme + 2 CO2 + 4 H2O (R11522, EC 1.3.98.5). Catalysed by hydrogen peroxide-dependent heme synthase: KI794_11720.

[Reaction sequence 7 (genes listed for only part of it)]
1) GTP => 2,5-Diamino-6-(5-phospho-D-ribosylamino)pyrimidin-4(3H)-one. GTP + 4 H2O <=> Formate + 2,5-Diamino-6-(5-phospho-D-ribosylamino)pyrimidin-4(3H)-one + 2 Orthophosphate (R00425, EC 3.5.4.25). Catalysed by 3,4-dihydroxy 2-butanone 4-phosphate synthase / GTP cyclohydrolase II: ribA (KI794_13695).
2) 2,5-Diamino-6-(5-phospho-D-ribosylamino)pyrimidin-4(3H)-one => 5-Amino-6-(5'-phosphoribosylamino)uracil. Reaction R03459. No gene is listed for this step.
3) 5-Amino-6-(5'-phosphoribosylamino)uracil => 5-Amino-6-(5'-phospho-D-ribitylamino)uracil. Reaction R03458. No gene is listed for this step.
4) 5-Amino-6-(5'-phospho-D-ribitylamino)uracil => 5-Amino-6-(1-D-ribitylamino)uracil. Reaction R07280. No gene is listed for this step.
5) New starting compound: D-Ribulose 5-phosphate => L-3,4-Dihydroxybutan-2-one 4-phosphate. D-Ribulose 5-phosphate <=> L-3,4-Dihydroxybutan-2-one 4-phosphate + Formate (R07281, EC 4.1.99.12). Catalysed by 3,4-dihydroxy 2-butanone 4-phosphate synthase / GTP cyclohydrolase II: ribA.
6) 5-Amino-6-(1-D-ribitylamino)uracil + L-3,4-Dihydroxybutan-2-one 4-phosphate => 6,7-Dimethyl-8-(D-ribityl)lumazine. 5-Amino-6-(1-D-ribitylamino)uracil + L-3,4-Dihydroxybutan-2-one 4-phosphate <=> 6,7-Dimethyl-8-(D-ribityl)lumazine + 2 H2O + Orthophosphate (R04457, EC 2.5.1.78). Catalysed by 6,7-dimethyl-8-ribityllumazine synthase: KI794_13700.
7) 6,7-Dimethyl-8-(D-ribityl)lumazine => Riboflavin. 2 6,7-Dimethyl-8-(D-ribityl)lumazine <=> Riboflavin + 5-Amino-6-(1-D-ribitylamino)uracil (R00066, EC 2.5.1.9). Catalysed by riboflavin synthase: KI794_13690.
8) Riboflavin => FMN. ATP + Riboflavin <=> ADP + FMN (R00549, EC 2.7.1.26). Catalysed by riboflavin kinase / FMN adenylyltransferase: KI794_02555.
9) FMN => FAD. ATP + FMN <=> Diphosphate + FAD (R00161, EC 2.7.7.2). Catalysed by riboflavin kinase / FMN adenylyltransferase: KI794_02555.

[Reaction sequence 8]
1) L-Glutamine => Carbamoyl phosphate. 2 ATP + L-Glutamine + HCO3- + H2O <=> 2 ADP + Orthophosphate + L-Glutamate + Carbamoyl phosphate (R00575, EC 6.3.5.5). Catalysed by carbamoyl-phosphate synthase large subunit: carB (KI794_08340), KI794_13665; carbamoyl-phosphate synthase small subunit: carA (KI794_08345).
2) Carbamoyl phosphate => N-Carbamoyl-L-aspartate. Carbamoyl phosphate + L-Aspartate <=> Orthophosphate + N-Carbamoyl-L-aspartate (R01397, EC 2.1.3.2). Catalysed by aspartate carbamoyltransferase catalytic subunit: KI794_08360.
3) N-Carbamoyl-L-aspartate => (S)-Dihydroorotate. (S)-Dihydroorotate + H2O <=> N-Carbamoyl-L-aspartate (R01993, EC 3.5.2.3). Catalysed by dihydroorotase: KI794_08355.
4) (S)-Dihydroorotate => Orotate. (S)-Dihydroorotate + Quinone <=> Orotate + Hydroquinone (R01868, EC 1.3.5.2). Catalysed by dihydroorotate dehydrogenase: KI794_07525.
5) Orotate + 5-Phospho-alpha-D-ribose 1-diphosphate => Orotidine 5'-phosphate. Orotidine 5'-phosphate + Diphosphate <=> Orotate + 5-Phospho-alpha-D-ribose 1-diphosphate (R01870, EC 2.4.2.10). Catalysed by orotate phosphoribosyltransferase: KI794_00815.
6) Orotidine 5'-phosphate => UMP. Orotidine 5'-phosphate <=> UMP + CO2 (R00965, EC 4.1.1.23). Catalysed by orotidine-5'-phosphate decarboxylase: pyrF (KI794_08335).

[Reaction sequence 9 (genes listed for only part of it)]
1) Tetrahydrofolate => 5,10-Methylenetetrahydrofolate. 5,10-Methylenetetrahydrofolate + Glycine + H2O <=> Tetrahydrofolate + L-Serine (R00945, EC 2.1.2.1). Catalysed by glycine hydroxymethyltransferase: KI794_01565.
2) 5,10-Methylenetetrahydrofolate <=> 5,10-Methenyltetrahydrofolate. 5,10-Methylenetetrahydrofolate + NADP+ <=> 5,10-Methenyltetrahydrofolate + NADPH (R01220, EC 1.5.1.5). Catalysed by methylenetetrahydrofolate dehydrogenase (NADP+) / methenyltetrahydrofolate cyclohydrolase: KI794_01570.
3) 5,10-Methenyltetrahydrofolate <=> 10-Formyltetrahydrofolate. 5,10-Methenyltetrahydrofolate + H2O <=> 10-Formyltetrahydrofolate + H+ (R01655, EC 3.5.4.9). Catalysed by methylenetetrahydrofolate dehydrogenase (NADP+) / methenyltetrahydrofolate cyclohydrolase: KI794_01570.
4) 10-Formyltetrahydrofolate => Tetrahydrofolate. Reaction R00943. No gene is listed for this step.

[Further reactions]
* (1R,6R)-6-Hydroxy-2-succinylcyclohexa-2,4-diene-1-carboxylate => 2-Succinylbenzoate. 2-Succinylbenzoate + H2O <=> (1R,6R)-6-Hydroxy-2-succinylcyclohexa-2,4-diene-1-carboxylate (R04031, EC 4.2.1.113). Catalysed by o-succinylbenzoate synthase: KI794_00690, menC (KI794_05695).
* 2-Succinylbenzoyl-CoA => 1,4-Dihydroxy-2-naphthoyl-CoA. 2-Succinylbenzoyl-CoA <=> 1,4-Dihydroxy-2-naphthoyl-CoA + H2O (R07263, EC 4.1.3.36). Catalysed by naphthoate synthase: KI794_00700.
* Malonyl-[acp] methyl ester => 3-Ketoglutaryl-[acp] methyl ester. Malonyl-[acp] methyl ester + Malonyl-[acyl-carrier protein] <=> 3-Ketoglutaryl-[acp] methyl ester + CO2 + Acyl-carrier protein (R10115, EC 2.3.1.179). Catalysed by 3-oxoacyl-[acyl-carrier-protein] synthase II: KI794_03150, KI794_08300.
* 3-Ketoglutaryl-[acp] methyl ester => 3-Hydroxyglutaryl-[acp] methyl ester. 3-Ketoglutaryl-[acp] methyl ester + NADPH + H+ <=> 3-Hydroxyglutaryl-[acp] methyl ester + NADP+ (R10116, EC 1.1.1.100). Catalysed by 3-oxoacyl-[acyl-carrier protein] reductase: KI794_04785, fabG (KI794_06495), fabG (KI794_07645), KI794_10810.
* Glutaryl-[acp] methyl ester => 3-Ketopimeloyl-[acp] methyl ester. Glutaryl-[acp] methyl ester + Malonyl-[acyl-carrier protein] <=> 3-Ketopimeloyl-[acp] methyl ester + CO2 + Acyl-carrier protein (R10119, EC 2.3.1.179). Catalysed by 3-oxoacyl-[acyl-carrier-protein] synthase II: KI794_03150, KI794_08300.
* 3-Ketopimeloyl-[acp] methyl ester => 3-Hydroxypimeloyl-[acp] methyl ester. 3-Ketopimeloyl-[acp] methyl ester + NADPH + H+ <=> 3-Hydroxypimeloyl-[acp] methyl ester + NADP+ (R10120, EC 1.1.1.100). Catalysed by 3-oxoacyl-[acyl-carrier protein] reductase: KI794_04785, fabG, KI794_10810.
* Thiamin monophosphate => Thiamin diphosphate. ATP + Thiamin monophosphate <=> ADP + Thiamin diphosphate (R00617, EC 2.7.4.16). Catalysed by thiamine-monophosphate kinase: thiL (KI794_09115).
* 1,4-Dihydroxy-2-naphthoate + all-trans-Polyprenyl diphosphate => Demethylmenaquinol. all-trans-Polyprenyl diphosphate + 1,4-Dihydroxy-2-naphthoate <=> Demethylmenaquinol + Diphosphate + CO2 (R10757, EC 2.5.1.74). Catalysed by 1,4-dihydroxy-2-naphthoate polyprenyltransferase: KI794_00710.
* Demethylmenaquinol => Menaquinol. Demethylmenaquinol + S-Adenosyl-L-methionine <=> Menaquinol + S-Adenosyl-L-homocysteine (R09736, EC 2.1.1.163). Catalysed by demethylmenaquinone methyltransferase / 2-methoxy-6-polyprenyl-1,4-benzoquinol methylase: KI794_00840.
* 2-Methoxy-6-all-trans-polyprenyl-1,4-benzoquinol => 5-Methoxy-2-methyl-3-(all-trans-polyprenyl)benzene-1,4-diol. S-Adenosyl-L-methionine + 2-Methoxy-6-all-trans-polyprenyl-1,4-benzoquinol <=> S-Adenosyl-L-homocysteine + 5-Methoxy-2-methyl-3-(all-trans-polyprenyl)benzene-1,4-diol (R09737, EC 2.1.1.201). Catalysed by demethylmenaquinone methyltransferase / 2-methoxy-6-polyprenyl-1,4-benzoquinol methylase: KI794_00840.
* D-Fructose 6-phosphate => D-Mannose 6-phosphate. D-Mannose 6-phosphate <=> D-Fructose 6-phosphate (R00772, EC 5.3.1.8). Catalysed by mannose-6-phosphate isomerase: manA (KI794_13755).
* 6-(Hydroxymethyl)-7,8-dihydropterin => Dihydropteroate. 6-(Hydroxymethyl)-7,8-dihydropterin + 4-Aminobenzoate <=> Dihydropteroate + H2O (R03066, EC 2.5.1.15). Catalysed by dihydropteroate synthase: folP (KI794_12545).
* 6-Hydroxymethyl-7,8-dihydropterin diphosphate => Dihydropteroate. 6-Hydroxymethyl-7,8-dihydropterin diphosphate + 4-Aminobenzoate <=> Diphosphate + Dihydropteroate (R03067, EC 2.5.1.15). Catalysed by dihydropteroate synthase: folP.
* Dihydropteroate => Dihydrofolate. ATP + Dihydropteroate + L-Glutamate <=> ADP + Orthophosphate + Dihydrofolate (R02237, EC 6.3.2.12, 6.3.2.17). Catalysed by dihydrofolate synthase / folylpolyglutamate synthase: KI794_07830.
* Dihydrofolate <=> Tetrahydrofolate. Tetrahydrofolate + NAD+ <=> Dihydrofolate + NADH + H+ (R00936, EC 1.5.1.3). Catalysed by dihydrofolate reductase: KI794_11005.
* Dihydrofolate <=> Tetrahydrofolate. Tetrahydrofolate + NADP+ <=> Dihydrofolate + NADPH + H+ (R00939, EC 1.5.1.3). Catalysed by dihydrofolate reductase: KI794_11005.
* D-Glucose 1-phosphate => UDP-glucose. UTP + D-Glucose 1-phosphate <=> Diphosphate + UDP-glucose (R00289, EC 2.7.7.9). Catalysed by UTP--glucose-1-phosphate uridylyltransferase: galU (KI794_12945).
* UDP-glucose => UDP-glucuronate. UDP-glucose + H2O + 2 NAD+ <=> UDP-glucuronate + 2 NADH + 2 H+ (R00286, EC 1.1.1.22). Catalysed by UDPglucose 6-dehydrogenase: KI794_01875.
* 2-Oxo-3-hydroxy-4-phosphobutanoate <=> O-Phospho-4-hydroxy-L-threonine. O-Phospho-4-hydroxy-L-threonine + 2-Oxoglutarate <=> 2-Oxo-3-hydroxy-4-phosphobutanoate + L-Glutamate (R05085, EC 2.6.1.52). Catalysed by phosphoserine aminotransferase: KI794_11870, KI794_13135.
* (2S)-Lactyl-2-diphospho-5'-guanosine + 7,8-Didemethyl-8-hydroxy-5-deazariboflavin => Coenzyme F420-0. 7,8-Didemethyl-8-hydroxy-5-deazariboflavin + (2S)-Lactyl-2-diphospho-5'-guanosine <=> Coenzyme F420-0 + GMP (R09398, EC 2.7.8.28). Catalysed by LPPG:FO 2-phospho-L-lactate transferase: cofD (KI794_01700).
* L-Valine <=> 3-Methyl-2-oxobutanoic acid. L-Valine + 2-Oxoglutarate <=> 3-Methyl-2-oxobutanoic acid + L-Glutamate (R01214, EC 2.6.1.42). Catalysed by branched-chain amino acid aminotransferase: KI794_06625.
* 3-Aminopropanal => beta-Alanine. 3-Aminopropanal + NAD+ + H2O <=> beta-Alanine + NADH + H+ (R00904, EC 1.2.1.3). Catalysed by aldehyde dehydrogenase (NAD+): KI794_02590.
* D-Ribose 5-phosphate + D-Glyceraldehyde 3-phosphate + L-Glutamine => Pyridoxal phosphate. D-Ribose 5-phosphate + D-Glyceraldehyde 3-phosphate + L-Glutamine <=> Pyridoxal phosphate + L-Glutamate + 3 H2O + Orthophosphate (R10089, EC 4.3.3.6). Catalysed by pyridoxal 5'-phosphate synthase pdxS subunit: pdxS (KI794_13505).
* Chorismate => 4-Amino-4-deoxychorismate. Chorismate + L-Glutamine <=> 4-Amino-4-deoxychorismate + L-Glutamate (R01716, EC 2.6.1.85). Catalysed by para-aminobenzoate synthetase component II: KI794_00150.
* Heme => Heme O. Heme + H2O + trans,trans-Farnesyl diphosphate <=> Heme O + Diphosphate (R07411, EC 2.5.1.141). Catalysed by heme o synthase: cyoE (KI794_07205), KI794_07705.
* GTP => 7,8-Dihydroneopterin 3'-triphosphate. GTP + H2O <=> 7,8-Dihydroneopterin 3'-triphosphate + Formate (R00424, EC 3.5.4.16). Catalysed by GTP cyclohydrolase IA: folE (KI794_12550).
* NAD+ => NADP+. ATP + NAD+ <=> ADP + NADP+ (R00104, EC 2.7.1.23). Catalysed by NAD+ kinase: KI794_02910.
* Dihydrofolate <=> Folate. Dihydrofolate + NAD+ <=> Folate + NADH + H+ (R02235, EC 1.5.1.3). Catalysed by dihydrofolate reductase: KI794_11005.
* Folate => Tetrahydrofolate. Tetrahydrofolate + 2 NAD+ <=> Folate + 2 NADH + 2 H+ (R00937, EC 1.5.1.3). Catalysed by dihydrofolate reductase: KI794_11005.
* Tetrahydrofolate <=> THF-L-glutamate. ATP + Tetrahydrofolate + L-Glutamate <=> ADP + Orthophosphate + THF-L-glutamate (R00942, EC 6.3.2.17). Catalysed by dihydrofolate synthase / folylpolyglutamate synthase: KI794_07830.
* Folate => Tetrahydrofolate. Tetrahydrofolate + 2 NADP+ <=> Folate + 2 NADPH + 2 H+ (R00940, EC 1.5.1.3). Catalysed by dihydrofolate reductase: KI794_11005.
* Dihydrofolate <=> Folate. Dihydrofolate + NADP+ <=> Folate + NADPH + H+ (R02236, EC 1.5.1.3). Catalysed by dihydrofolate reductase: KI794_11005.
* Enzyme N6-(dihydrolipoyl)lysine <=> Enzyme N6-(lipoyl)lysine. Enzyme N6-(dihydrolipoyl)lysine + NAD+ <=> Enzyme N6-(lipoyl)lysine + NADH + H+ (R07618, EC 1.8.1.4). Catalysed by dihydrolipoyl dehydrogenase: lpdA (KI794_08155).
* Pyridoxal <=> Pyridoxal phosphate. ATP + Pyridoxal <=> ADP + Pyridoxal phosphate (R00174, EC 2.7.1.35). Catalysed by pyridoxine kinase: pdxY (KI794_07350).
* L-Methionine => S-Adenosyl-L-methionine. Orthophosphate + Diphosphate + S-Adenosyl-L-methionine <=> ATP + L-Methionine + H2O (R00177, EC 2.5.1.6). Catalysed by S-adenosylmethionine synthetase: metK (KI794_06950).
* Nicotinamide => Nicotinate. Nicotinamide + H2O <=> Nicotinate + Ammonia (R01268, EC 3.5.1.19). Catalysed by nicotinamidase/pyrazinamidase: KI794_06040.
* Nicotinate => Nicotinate D-ribonucleotide. Nicotinate D-ribonucleotide + Diphosphate + ADP + Orthophosphate <=> Nicotinate + 5-Phospho-alpha-D-ribose 1-diphosphate + ATP + H2O + H+ (R01724, EC 6.3.4.21). Catalysed by nicotinate phosphoribosyltransferase: KI794_10130.
* Pyridoxine <=> Pyridoxine phosphate. ATP + Pyridoxine <=> ADP + Pyridoxine phosphate (R01909, EC 2.7.1.35). Catalysed by pyridoxine kinase: pdxY.
* L-Cysteine => [Enzyme]-S-sulfanylcysteine. [Enzyme]-cysteine + L-Cysteine <=> [Enzyme]-S-sulfanylcysteine + L-Alanine (R07460, EC 2.8.1.7). Catalysed by cysteine desulfurase: KI794_07245, KI794_09680.
* Octanoic acid => [Lipoyl-carrier protein E2]-N6-octanoyl-L-lysine. ATP + Octanoic acid + Lipoyl-carrier protein E2 <=> [Lipoyl-carrier protein E2]-N6-octanoyl-L-lysine + AMP + Diphosphate (R12429, EC 6.3.1.20). Catalysed by lipoate---protein ligase: KI794_14295.
* 7,8-Dihydrobiopterin => Tetrahydrobiopterin. Tetrahydrobiopterin + NADP+ <=> 7,8-Dihydrobiopterin + NADPH + H+ (R11765, EC 1.5.1.3). Catalysed by dihydrofolate reductase: KI794_11005.
* THF-polyglutamate <=> THF-polyglutamate. ATP + THF-polyglutamate(n) + L-Glutamate <=> ADP + Orthophosphate + THF-polyglutamate(n+1) (R04241, EC 6.3.2.17). Catalysed by dihydrofolate synthase / folylpolyglutamate synthase: KI794_07830.

[Other genes on the map]
* folK (KI794_12540): 2-amino-4-hydroxy-6-hydroxymethyldihydropteridine diphosphokinase [K00950; EC 2.7.6.3]

This pathway is Biosynthesis of cofactors - Leucobacter aridicollis.
KEGG pathway lari01240
Class: Pathway map

[Modules complete in this genome]
* Adenine ribonucleotide biosynthesis, IMP => ADP,ATP (M00049)
* Pyrimidine ribonucleotide biosynthesis, UMP => UDP/UTP,CDP/CTP (M00052)
* NAD biosynthesis, aspartate => quinolinate => NAD (M00115)
* Coenzyme A biosynthesis, pantothenate => CoA (M00120)
